MODELID_2795088 (MelanieFerreira/projeto): Tryptophan metabolism
Organism: Homo sapiens
14 reactions and 15 genes.

1. glutaryl-CoA dehydrogenase (mitochondria) (GLUTCOADHm), EC 1.3.99.7
   Glutaryl-CoA + FAD + H+ => FADH2 + CO2 + Crotonoyl-CoA  (mitochondria)
   Genes: GCDH or GCDH

2. _3-hydroxyacyl-CoA dehydratase (3-hydroxybutanoyl-CoA) (mitochondria) (ECOAH1m), EC 4.2.1.17
   (S)-3-Hydroxybutanoyl-CoA <=> H2O + Crotonoyl-CoA  (mitochondria)
   Genes: (AUH or (HADHA and HADHB)) or ECHS1

3. acetyl-CoA C-acetyltransferase (ACACT1r), EC 2.3.1.9
   2 Acetyl-CoA <=> Acetoacetyl-CoA + CoA  (cytosol)
   Genes: KRT17

4. acetyl-CoA C-acetyltransferase, mitochondrial (ACACT1rm), EC 2.3.1.9
   2 Acetyl-CoA <=> Acetoacetyl-CoA + CoA  (mitochondria)
   Genes: (HADHA and HADHB) or ACAT1

5. _3-hydroxyacyl-CoA dehydrogenase (acetoacetyl-CoA) (mitochondria) (HACD1m), EC 1.1.1.35
   Acetoacetyl-CoA + NADH + H+ <=> (S)-3-Hydroxybutanoyl-CoA + NAD+  (mitochondria)
   Genes: (HSD17B10 or HADH) or (HADHA and HADHB)

6. L-Tryptophan:oxygen 2,3-oxidoreductase (decyclizing) (TRPO2), EC 1.13.11.11
   L-Tryptophan + O2 => L-Formylkynurenine  (cytosol)
   Genes: TDO2

7. N-Formyl-L-kynurenine amidohydrolase (FKYNH), EC 3.5.1.9
   L-Formylkynurenine + H2O => L-Kynurenine + H+ + Formate  (cytosol)

8. kynurenine 3-monooxygenase (KYN3OX), EC 1.14.13.9
   L-Kynurenine + H+ + O2 + NADPH => NADP+ + 3-Hydroxy-L-kynurenine + H2O  (cytosol)
   Genes: KMO

9. _3-Hydroxy-L-kynurenine hydrolase (HKYNH), EC 3.7.1.3
   3-Hydroxy-L-kynurenine + H2O => L-Alanine + 3-Hydroxyanthranilate  (cytosol)
   Genes: KYNU

10. _3-hydroxyanthranilate 3,4-dioxygenase (3HAO), EC 1.13.11.6
   O2 + 3-Hydroxyanthranilate => H+ + 2-Amino-3-carboxymuconate semialdehyde  (cytosol)
   Genes: HAAO

11. picolinic acid decarboxylase (PCLAD), EC 4.1.1.45
   H+ + 2-Amino-3-carboxymuconate semialdehyde => CO2 + 2-Aminomuconate 6-semialdehyde  (cytosol)
   Genes: ACMSD

12. aminomuconate-semialdehyde dehydrogenase (AM6SAD), EC 1.2.1.32
   NAD+ + 2-Aminomuconate 6-semialdehyde + H2O => 2 H+ + NADH + 2-Aminomuconate  (cytosol)

13. _2-aminomuconate reductase (AMCOXO), EC 1.5.1.-
   H+ + 2-Aminomuconate + NADPH + H2O => NADP+ + 2-Oxoadipate + Ammonium  (cytosol)

14. _2-oxoadipate shuttle (cytosol/mitochondria) (2OXOADPTm)
   2-Oxoadipate [cytosol] + 2-Oxoglutarate [mitochondria] <=> 2-Oxoglutarate [cytosol] + 2-Oxoadipate [mitochondria]
   Genes: SLC25A21

Genes: HAAO, GCDH, KRT17, HADHA, HADHB, ACAT1, TDO2, KMO, ACMSD, AUH, ECHS1, KYNU, SLC25A21, HSD17B10, HADH